Glutathione metabolism in Escherichia coli MP021566 1
Subsystem of AGORA2 Escherichia coli MP021566 1, a genome-scale metabolic model of Escherichia coli MP021566 1, version 2.01. It holds 11 reactions and 23 genes.

1. Alanyl Aminopeptidase (Cys-Gly), EC 3.4.11.1, 3.4.11.2, 3.4.11.23, 3.4.13.-, 3.4.13.18
   L-cysteinylglycine + H2O → L-cysteine + Glycine  (cytosol)
   Genes: (WP_001018194.1 or ECMP0215661_RS19935) or ECMP0215661_RS21210 or ECMP0215661_RS08565 or ECMP0215661_RS16065 or ECMP0215661_RS19340 or ECMP0215661_RS16605 or ECMP0215661_RS07900 or (ECMP0215661_RS21090 or ECMP0215661_RS16605)
   Rhea 28786; KEGG R00899; MetaNetX MNXR95828

2. Gamma-Glutamylcysteine Synthetase, EC 6.3.2.2
   ATP + L-cysteine + L-glutamate → ADP + gamma-L-Glutamyl-L-cysteine + H+ + phosphate  (cytosol)
   Genes: WP_001130653.1 or ECMP0215661_RS06980 or WP_000611804.1
   Rhea 13288; KEGG R00894; MetaNetX MNXR100074

3. Glutathione Synthetase, EC 6.3.2.3
   ATP + gamma-L-Glutamyl-L-cysteine + Glycine → ADP + Reduced glutathione + H+ + phosphate  (cytosol)
   Genes: ECMP0215661_RS05750
   Rhea 13560; KEGG R00497; MetaNetX MNXR100450

4. Glutathione: 15-HPETE oxidoreductase
   15(S)-HPETE(1-) + 2 Reduced glutathione ⇌ Oxidized glutathione + H2O + (15S)-15-Hydroxy-5,8,11-cis-13-trans-eicosatetraenoate  (cytosol)
   Genes: WP_001154168.1 or ECMP0215661_RS11950

5. glutathione disulfide reductase, EC 1.8.1.7
   2 Reduced glutathione + NADP+ ⇌ Oxidized glutathione + H+ + NADPH  (cytosol)
   Genes: ECMP0215661_RS03090 or WP_000160808.1
   MetaNetX MNXR2826

6. Glutathione Peroxidase, EC 1.11.1.9
   2 Reduced glutathione + Hydrogen peroxide → Oxidized glutathione + 2 H2O  (cytosol)
   Genes: (WP_001154168.1 or ECMP0215661_RS11950) or (WP_001154168.1 or ECMP0215661_RS11950)
   MetaNetX MNXR2828

7. 5-Oxoproline Amidohydrolase (ATP-Hydrolysing) (Ir), EC 3.5.2.9
   5-oxoprolinate + ATP + 2 H2O → ADP + L-glutamate + H+ + phosphate  (cytosol)
   Genes: WP_000105561.1 or ECMP0215661_RS05805
   MetaNetX MNXR33124

8. (5-Glutamyl)-peptide:amino-acid 5-glutamyltransferase, EC 2.3.2.2
   L-3-Cyanoalanine + L-glutamate + H+ ⇌ gamma-Glutamyl-beta-cyanoalanine + H2O  (cytosol)
   Genes: WP_000595082.1 or ECMP0215661_RS03485
   MetaNetX MNXR74185

9. (5-Glutamyl)-peptide:amino-acid 5-glutamyltransferase, EC 2.3.2.2
   L-3-Cyanoalanine + L-glutamate + 2 H+ → gamma-Glutamyl-3-aminopropiononitrile + CO2 + H2O  (cytosol)
   Genes: ECMP0215661_RS03485 or WP_000595082.1
   MetaNetX MNXR79647

10. Gamma-glutamyltransferase, EC 2.3.2.2
   L-cysteinylglycine + L-glutamate → Reduced glutathione + H2O  (cytosol)
   Genes: ECMP0215661_RS03485 or WP_000595082.1
   MetaNetX MNXR31648

11. trypanothione:hydroperoxide oxidoreductase
   N1,N8-Bis(glutathionyl)spermidine + Hydroperoxide ⇌ H2O + ROH + Trypanothione disulfide  (cytosol)
   Genes: WP_001068682.1 or WP_000152290.1

Genes: WP_000595082.1, ECMP0215661_RS03485, WP_001018194.1, ECMP0215661_RS19935, ECMP0215661_RS21210, ECMP0215661_RS08565, ECMP0215661_RS16065, ECMP0215661_RS19340, ECMP0215661_RS16605, ECMP0215661_RS07900, ECMP0215661_RS21090, WP_001130653.1, ECMP0215661_RS06980, WP_000611804.1, WP_001154168.1, ECMP0215661_RS11950, ECMP0215661_RS03090, WP_000160808.1, ECMP0215661_RS05750, WP_000105561.1, ECMP0215661_RS05805, WP_001068682.1, WP_000152290.1